AGORA2 Escherichia coli AI27: Tetrahydrobiopterin metabolism
Organism: Escherichia coli AI27
3 reactions and 2 genes.

- 6,7-dihydrobiopterin + H+ + NADH → NAD+ + 5,6,7,8-tetrahydrobiopterin in the cytosol. 6, 7-Dihydropteridine Reductase (EC 1.5.1.34), encoded by ECAI27_RS02935. MetaNetX MNXR97436.
- GTP + H2O → 7,8-dihydroneopterin 3-triphosphate(4-) + Formate + H+ in the cytosol. GTP Cyclohydrolase I (EC 3.5.4.16), encoded by 1089445.3.579_1.peg. Rhea 17476; KEGG R00424; MetaNetX MNXR100453.
- 6,7-dihydrobiopterin + H+ + NADPH → NADP+ + 5,6,7,8-tetrahydrobiopterin in the cytosol. NADPH:6, 7-Dihydropteridine Oxidoreductase Ec:1.5.1.34, encoded by ECAI27_RS02935. MetaNetX MNXR105334.

Genes: ECAI27_RS02935, 1089445.3.579_1.peg